Phenylalanine, tyrosine and tryptophan biosynthesis in Eubacterium sp. CAG:786
Subsystem of 1262893.0 (lanl/friendlyNets), a genome-scale metabolic model of Eubacterium sp. CAG:786. It holds 19 reactions and 17 genes.
The model file names no subsystems; reactions are grouped by the subsystem or pathway that their identifiers have in BiGG, VMH, KEGG or MetaCyc, so a group may be only a fragment of its pathway.

1. L-arogenate:NADP+ oxidoreductase (rxn00526_c0), EC 1.3.1.78, 1.3.1.79
   Pretyrosine + NADP -> L-Tyrosine + NADPH + CO2  (cytosol)
   Genes: CCY17710.1

2. ATP:shikimate 3-phosphotransferase (rxn01739_c0), EC 2.7.1.71
   Shikimate + ATP -> 3-phosphoshikimate + ADP + H+  (cytosol)
   Genes: CCY20006.1 or CCY17067.1

3. Phosphoenolpyruvate:3-phosphoshikimate 5-O-(1-carboxyvinyl)-transferase (rxn02476_c0), EC 2.5.1.19
   Phosphoenolpyruvate + 3-phosphoshikimate <-> Phosphate + 5-O--1-Carboxyvinyl-3-phosphoshikimate  (cytosol)
   Genes: CCY20814.1

4. 5-O-(1-Carboxyvinyl)-3-phosphoshikimate phosphate-lyase (chorismate-forming) (rxn01255_c0), EC 4.2.3.5
   5-O--1-Carboxyvinyl-3-phosphoshikimate -> Phosphate + Chorismate  (cytosol)
   Genes: CCY20813.1

5. Chorismate pyruvate-lyase (amino-accepting) (rxn00727_c0), EC 4.1.3.27
   Chorismate + L-Glutamine -> Anthranilate + Pyruvate + L-Glutamate + H+  (cytosol)
   Genes: CCY18087.1 and CCY18089.1

6. N-(5-Phospho-D-ribosyl)anthranilate:pyrophosphate phosphoribosyl-transferase (rxn00791_c0), EC 2.4.2.18
   Anthranilate + PRPP -> PPi + H+ + N-5-phosphoribosyl-anthranilate  (cytosol)
   Genes: CCY18091.1

7. N-(5-Phospho-beta-D-ribosyl)anthranilate ketol-isomerase (rxn02508_c0), EC 5.3.1.24
   N-5-phosphoribosyl-anthranilate <-> 1-(2-carboxyphenylamino)-1-deoxyribulose 5-phosphate  (cytosol)
   Genes: CCY18106.1

8. 1-(2-Carboxyphenylamino)-1-deoxy-D-ribulose-5-phosphate carboxy-lyase(cyclizing) (rxn02507_c0), EC 4.1.1.48
   H+ + 1-(2-carboxyphenylamino)-1-deoxyribulose 5-phosphate -> H2O + CO2 + Indoleglycerol phosphate  (cytosol)
   Genes: CCY18105.1

9. (1S,2R)-1-C-(indol-3-yl)glycerol 3-phosphate D-glyceraldehyde-3-phosphate-lyase (rxn01682_c0), EC 4.1.2.8, 4.2.1.20
   Indoleglycerol phosphate <-> Glyceraldehyde3-phosphate + indol  (cytosol)
   Genes: CCY18108.1 and CCY18110.1

10. L-serine hydro-lyase (adding indole; L-tryptophan-forming) (rxn00474_c0), EC 4.2.1.122, 4.2.1.20
   L-Serine + indol -> L-Tryptophan + H2O  (cytosol)
   Genes: CCY18108.1 and CCY18110.1

11. Chorismate pyruvatemutase (rxn01256_c0), EC 5.4.99.5
   Chorismate -> Prephenate  (cytosol)
   Genes: CCY20708.1 or CCY20708.1

12. Prephenate:NAD+ oxidoreductase(decarboxylating) (rxn01268_c0), EC 1.3.1.12
   Prephenate + NAD -> p-hydroxyphenylpyruvate + NADH + CO2  (cytosol)
   Genes: CCY20814.1

13. prephenate hydro-lyase (decarboxylating; phenylpyruvate-forming) (rxn01000_c0), EC 4.2.1.51, 4.2.1.91
   H+ + Prephenate -> Phenylpyruvate + H2O + CO2  (cytosol)
   Genes: CCY20708.1 or CCY20708.1

14. chorismate pyruvate-lyase (amino-accepting; anthranilate-forming) (rxn00726_c0), EC 4.1.3.27
   NH3 + Chorismate -> H2O + Pyruvate + H+ + Anthranilate  (cytosol)
   Genes: CCY18087.1 and CCY18089.1

15. Shikimate:NADP+ 3-oxidoreductase (rxn01740_c0), EC 1.1.1.25, 1.1.1.282
   NADP + Shikimate <-> 3-Dehydroshikimate + NADPH + H+  (cytosol)
   Genes: CCY20005.1

16. Phosphoenolpyruvate:D-erythrose-4-phosphate C-(1-carboxyvinyl)transferase (phosphate hydrolysing, 2-carboxy-2-oxoethyl-forming) (rxn01332_c0), EC 2.5.1.54, 4.1.2.15
   H2O + Phosphoenolpyruvate + D-Erythrose4-phosphate -> Phosphate + DAHP  (cytosol)
   Genes: CCY19444.1

17. 2-Dehydro-3-deoxy-D-arabino-heptonate 7-phosphate phosphate-lyase (cyclyzing) (rxn02212_c0), EC 4.2.3.4
   DAHP -> 5-Dehydroquinate + Phosphate  (cytosol)
   Genes: CCY20815.1

18. 3-Dehydroquinate hydro-lyase (rxn02213_c0), EC 4.2.1.10
   5-Dehydroquinate -> H2O + 3-Dehydroshikimate  (cytosol)
   Genes: CCY18016.1

19. L-arogenate:NAD+ oxidoreductase (rxn00525_c0), EC 1.3.1.43, 1.3.1.79
   NAD + Pretyrosine -> NADH + CO2 + L-Tyrosine  (cytosol)
   Genes: CCY17710.1

Genes: CCY18108.1, CCY18110.1, CCY17710.1, CCY20006.1, CCY17067.1, CCY20814.1, CCY20815.1, CCY18087.1, CCY18089.1, CCY20708.1, CCY20005.1, CCY20813.1, CCY18106.1, CCY18091.1, CCY18016.1, CCY19444.1, CCY18105.1